A KEGG organism pathway
Organism: Stutzerimonas stutzeri RCH2 (Prokaryotes > Bacteria > other Gammaproteobacteria > Stutzerimonas)
Genes are placed on KEGG's reference pathway by orthology. The organism may not use every step.

Reaction sequence 1 (genes listed for only part of it):
(1) Sulfur-carrier protein => Adenylyl-[sulfur-carrier protein]. Reaction R07459. No gene is listed for this step.
(2) Adenylyl-[sulfur-carrier protein] => Thiocarboxy-[sulfur-carrier protein]. [Enzyme]-S-sulfanylcysteine + Adenylyl-[sulfur-carrier protein] + Reduced acceptor <=> AMP + Thiocarboxy-[sulfur-carrier protein] + [Enzyme]-cysteine + Acceptor (R07461, EC 2.8.1.4). Catalysed by tRNA uracil 4-sulfurtransferase: Psest_3927.
(3) New starting compound: Glycine => Iminoglycine. Glycine + Oxygen <=> Iminoglycine + Hydrogen peroxide (R07463, EC 1.4.3.19). Catalysed by glycine oxidase: Psest_3368.
(4) 1-Deoxy-D-xylulose 5-phosphate + Iminoglycine + Thiocarboxy-[sulfur-carrier protein] => 2-[(2R,5Z)-2-Carboxy-4-methylthiazol-5(2H)-ylidene]ethyl phosphate. 1-Deoxy-D-xylulose 5-phosphate + Iminoglycine + Thiocarboxy-[sulfur-carrier protein] <=> 2-[(2R,5Z)-2-Carboxy-4-methylthiazol-5(2H)-ylidene]ethyl phosphate + Sulfur-carrier protein + 2 H2O (R10247, EC 2.8.1.10). Catalysed by thiazole synthase: Psest_0267.
(5) 2-[(2R,5Z)-2-Carboxy-4-methylthiazol-5(2H)-ylidene]ethyl phosphate => 2-(2-Carboxy-4-methylthiazol-5-yl)ethyl phosphate. Reaction R09977. No gene is listed for this step.
(6) New starting compound: Aminoimidazole ribotide => 4-Amino-2-methyl-5-(phosphooxymethyl)pyrimidine. Aminoimidazole ribotide + S-Adenosyl-L-methionine <=> 4-Amino-2-methyl-5-(phosphooxymethyl)pyrimidine + 5'-Deoxyadenosine + L-Methionine + Formate + CO (R03472, EC 4.1.99.17). Catalysed by phosphomethylpyrimidine synthase: Psest_0477.
(7) 4-Amino-2-methyl-5-(phosphooxymethyl)pyrimidine => 4-Amino-5-hydroxymethyl-2-methylpyrimidine diphosphate. ATP + 4-Amino-2-methyl-5-(phosphooxymethyl)pyrimidine <=> ADP + 4-Amino-5-hydroxymethyl-2-methylpyrimidine diphosphate (R04509, EC 2.7.4.7). Catalysed by hydroxymethylpyrimidine/phosphomethylpyrimidine kinase: Psest_0537.
(8) 4-Amino-5-hydroxymethyl-2-methylpyrimidine diphosphate + 2-(2-Carboxy-4-methylthiazol-5-yl)ethyl phosphate => Thiamin monophosphate. 4-Amino-5-hydroxymethyl-2-methylpyrimidine diphosphate + 2-(2-Carboxy-4-methylthiazol-5-yl)ethyl phosphate <=> Thiamin monophosphate + Diphosphate + CO2 (R10712, EC 2.5.1.3). Catalysed by thiamine-phosphate pyrophosphorylase: Psest_0536.
(9) Thiamin monophosphate => Thiamin diphosphate. ATP + Thiamin monophosphate <=> ADP + Thiamin diphosphate (R00617, EC 2.7.4.16). Catalysed by thiamine-monophosphate kinase: Psest_3547.

Reaction sequence 2 (genes listed for only part of it):
(1) 5-(2-Hydroxyethyl)-4-methylthiazole => 4-Methyl-5-(2-phosphooxyethyl)thiazole. Reaction R04448. No gene is listed for this step.
(2) New starting compound: 4-Amino-5-hydroxymethyl-2-methylpyrimidine => 4-Amino-2-methyl-5-(phosphooxymethyl)pyrimidine. ATP + 4-Amino-5-hydroxymethyl-2-methylpyrimidine <=> ADP + 4-Amino-2-methyl-5-(phosphooxymethyl)pyrimidine (R03471, EC 2.7.1.49). Catalysed by hydroxymethylpyrimidine/phosphomethylpyrimidine kinase: Psest_0537.
(3) 4-Amino-2-methyl-5-(phosphooxymethyl)pyrimidine => 4-Amino-5-hydroxymethyl-2-methylpyrimidine diphosphate. Reaction R04509 (Psest_0537), as in step 7 of reaction sequence 1.
(4) 4-Amino-5-hydroxymethyl-2-methylpyrimidine diphosphate + 4-Methyl-5-(2-phosphooxyethyl)thiazole => Thiamin monophosphate. 4-Amino-5-hydroxymethyl-2-methylpyrimidine diphosphate + 4-Methyl-5-(2-phosphooxyethyl)thiazole <=> Diphosphate + Thiamin monophosphate (R03223, EC 2.5.1.3). Catalysed by thiamine-phosphate pyrophosphorylase: Psest_0536.

Further reactions:
  Thiamin monophosphate => Thiamine. Thiamin monophosphate + H2O <=> Thiamine + Orthophosphate (R02135, EC 3.1.3.100). Catalysed by ribosome biogenesis GTPase / thiamine phosphate phosphatase: Psest_0498.
  Thiamin diphosphate => Thiamin monophosphate. Thiamin diphosphate + H2O <=> Thiamin monophosphate + Orthophosphate (R00615, EC 3.6.1.-). Catalysed by ribosome biogenesis GTPase / thiamine phosphate phosphatase: Psest_0498.
  Thiamin diphosphate => Thiamin triphosphate. Thiamin diphosphate + ADP <=> Thiamin triphosphate + AMP (R11319, EC 2.7.4.3). Catalysed by adenylate kinase: Psest_1558.
  D-Glyceraldehyde 3-phosphate + Pyruvate => 1-Deoxy-D-xylulose 5-phosphate. Pyruvate + D-Glyceraldehyde 3-phosphate <=> 1-Deoxy-D-xylulose 5-phosphate + CO2 (R05636, EC 2.2.1.7). Catalysed by 1-deoxy-D-xylulose-5-phosphate synthase: Psest_0641.
  [Enzyme]-cysteine + L-Cysteine => [Enzyme]-S-sulfanylcysteine. [Enzyme]-cysteine + L-Cysteine <=> [Enzyme]-S-sulfanylcysteine + L-Alanine (R07460, EC 2.8.1.7). Catalysed by cysteine desulfurase: Psest_1251.

The pathway described above: Thiamine metabolism - Stutzerimonas stutzeri RCH2
KEGG pathway psh00730
Class: Metabolism > Metabolism of cofactors and vitamins
